Respiration in Lactobacillus ruminis SPM0211
Subsystem of AGORA2 Lactobacillus ruminis SPM0211, a genome-scale metabolic model of Lactobacillus ruminis SPM0211, version 2.01. It holds 5 reactions and 9 genes.
Reactions are grouped by the subsystem they have in other AGORA2 strains.

1. ATP synthase (four protons for one ATP), EC 3.6.3.14
   ADP [cytoplasm] + 4 H+ [extracellular] + phosphate [cytoplasm] => ATP [cytoplasm] + H2O [cytoplasm] + 3 H+ [cytoplasm]
   Genes: LRU_RS03060 and LRU_RS03070 and unknown gene and LRU_RS03075 and unknown gene and LRU_RS03080 and unknown genes and LRU_RS03065
   MetaNetX MNXR81785

2. Fe2 NAD oxidoreductase
   2 Fe2+ + H+ + NAD+ <=> 2 Fe3+ + NADH  (cytoplasm)
   Genes: LRU_RS05615
   MetaNetX MNXR7459

3. flavin reductase (NAD), EC 1.5.1.36, 1.5.1.41
   H+ + NADH + Riboflavin => NAD+ + Reduced riboflavin  (cytoplasm)
   Genes: LRU_RS01860
   MetaNetX MNXR82867

4. ferredoxin oxidoreductase, EC 1.18.1.2
   Reduced ferredoxin + NADP+ <=> Oxidized ferredoxin + H+ + NADPH  (cytoplasm)
   Genes: WP_003695492.1
   MetaNetX MNXR2293

5. sn-glycerol 3-phosphate:quinone oxidoreductase
   Glycerol 3-phosphate + Chinone <=> Dihydroxyacetone phosphate + Hydroquinone  (cytoplasm)
   Genes: WP_003692665.1